A KEGG organism pathway
Organism: Candidatus Karelsulcia muelleri TETUND (Prokaryotes > Bacteria > Bacteroidota > Karelsulcia)
Projected from a reference pathway through KEGG orthologs, so not all of it need apply to this organism.

Genes
  secA (SMTETUND_142): preprotein translocase subunit SecA [K03070; EC 7.4.2.8]
  secY (SMTETUND_254): preprotein translocase subunit SecY [K03076]
  tatC (SMTETUND_195): sec-independent protein translocase protein TatC [K03118]
  yidC (SMTETUND_003): YidC/Oxa1 family membrane protein insertase [K03217]

Name of this pathway: Bacterial secretion system - Candidatus Karelsulcia muelleri TETUND
KEGG pathway smue03070
Class: Environmental Information Processing > Membrane transport
